AGORA2 Staphylococcus epidermidis NIHLM040: Vitamin B6 metabolism
Organism: Staphylococcus epidermidis NIHLM040
6 reactions and 10 genes.

reaction | equation | compartment | EC | gene rule | PMID
4HTHRS: 4-Hydroxy-L-threonine synthase | H2O + O-Phospho-4-hydroxy-L-threonine -> 4-Hydroxy-L-threonine + phosphate | cytosol | 4.2.3.1 | HMPREF9986_RS10900 or WP_002473651.1 | -
PERD: Erythronate 4-phosphate (4per) dehydrogenase | 4-Phospho-D-erythronate + NAD+ <-> H+ + NADH + 2-Oxo-3-hydroxy-4-phosphobutanoate | cytosol | 1.1.1.290 | 979208.3.1955_4.peg or 979208.3.2255_4.peg or 979208.3.571_4.peg | -
PLPS: Pyridoxine biosynthesis glutamine amidotransferase | Glyceraldehyde 3-phosphate + L-glutamine + D-ribulose 5-phosphate(2-) -> L-glutamate + 3 H2O + H+ + phosphate + Pyridoxal 5-phosphate | cytosol | 2.4.2.- | HMPREF9986_RS00635 or HMPREF9986_RS00630 | -
PYDAMK: Pyridoxamine Kinase | ATP + Pyridoxamine -> ADP + H+ + Pyridoxamine 5-phosphate | cytosol | 2.7.1.35 | HMPREF9986_RS10895 or WP_002497822.1 | -
PYDXK: Pyridoxal Kinase | ATP + Pyridoxal -> ADP + H+ + Pyridoxal 5-phosphate | cytosol | 2.7.1.35 | 979208.3.706_12.peg | -
PYDXNK: Pyridoxine Kinase | ATP + Pyridoxine -> ADP + H+ + Pyridoxine 5-phosphate | cytosol | 2.7.1.35 | WP_002497822.1 or HMPREF9986_RS10895 | -